One subsystem of Path2Models BMID000000141887, a genome-scale metabolic model of Frankia alni (strain ACN14a): 3 reactions and 11 genes.
The model assigns no subsystems; reactions are grouped by the KEGG pathway of their KEGG reaction, so a group may be only a fragment of its pathway. Arrows are two-way because the pipeline did not curate directions.

- H(+) + beta-D-glucose 6-phosphate(2-) + ADP ⇌ ATP + D-glucopyranose in the intracellular. ATP:D-glucose 6-phosphotransferase (EC 2.7.1.1, 2.7.1.2), encoded by FRAAL5091 or FRAAL5876.
- 2 H(+) + flavin mononucleotide + NADPH ⇌ FMNH2 + NADP(+) in the intracellular. FMNH2:NADP+ oxidoreductase (EC 1.5.1.-, 1.5.1.29, 1.5.1.38, 1.5.1.39), encoded by FRAAL0777 or FRAAL5630 or MetaCyc_GJ82_62_MONOMER or MetaCyc_GJ82_761_MONOMER or MetaCyc_GJ82_3298_MONOMER or MetaCyc_GJ82_4356_MONOMER or MetaCyc_GJ82_6026_MONOMER or MetaCyc_GJ82_5476_MONOMER or MetaCyc_GJ82_5539_MONOMER.
- 2 H(+) + NADH(2-) + flavin mononucleotide ⇌ FMNH2 + NAD(+) in the intracellular. FMNH2:NAD+ oxidoreductase (EC 1.5.1.-, 1.5.1.29, 1.5.1.39, 1.5.1.41, 1.5.1.42), encoded by FRAAL0777 or FRAAL5630.

Subsystem: Butirosin and neomycin biosynthesis